Path2Models BMID000000140507: Pyrimidine metabolism
Organism: Listeria monocytogenes serotype 4b (strain F2365)
63 reactions and 44 genes.
The model assigns no subsystems; reactions are grouped by the KEGG pathway of their KEGG reaction, so a group may be only a fragment of its pathway. Arrows are two-way because the pipeline did not curate directions.

reaction | equation | compartment | EC | gene rule | PMID
MNXR56029_i: ATP:UMP phosphotransferase | UDP + ADP ⇌ ATP + UMP(2-) | intracellular | 2.7.4.14, 2.7.4.22, 2.7.4.25, 2.7.4.4 | LMOf2365_1330 or LMOf2365_1968 | -
MNXR56037_i: UMP:diphosphate phospho-alpha-D-ribosyltransferase | uracil + 5-phosphoribosyl diphosphate ⇌ diphosphate(3-) + UMP(2-) | intracellular | 2.4.2.9 | LMOf2365_1868 or LMOf2365_2511 | -
MNXR55810_i: Orotidine-5'-phosphate:diphosphate phospho-alpha-D-ribosyl-transferase | orotate + 5-phosphoribosyl diphosphate ⇌ diphosphate(3-) + orotidine 5'-phosphate(3-) | intracellular | 2.4.2.10 | LMOf2365_1859 | -
MNXR3967_i: orotidine-5'-phosphate carboxy-lyase (UMP-forming) | H(+) + orotidine 5'-phosphate(3-) ⇌ CO(2) + UMP(2-) | intracellular | 4.1.1.23 | LMOf2365_1860 | -
MNXR5306_i: ATP:uridine 5'-phosphotransferase | H(+) + ADP + UMP(2-) ⇌ uridine + ATP | intracellular | 2.7.1.48 | LMOf2365_1516 | -
MNXR59210_i: UTP:uridine 5'-phosphotransferase | 2 H(+) + UDP + UMP(2-) ⇌ UTP (3-) + uridine | intracellular | 2.7.1.48 | LMOf2365_1516 | -
MNXR56043_i: GTP:uridine 5'-phosphotransferase | H(+) + uridine + GTP ⇌ H(+) + GDP(2-) + UMP(2-) | intracellular | 2.7.1.48 | LMOf2365_1516 | -
MNXR55181_i: GTP:cytidine 5'-phosphotransferase | H(+) + cytidine + GTP ⇌ H(+) + GDP(2-) + CMP | intracellular | 2.7.1.-, 2.7.1.48 | LMOf2365_1516 | -
MNXR56044_i: ITP:uridine 5'-phosphotransferase | 2 H(+) + UMP(2-) + IDP ⇌ uridine + ITP(3-) | intracellular | 2.7.1.48 | LMOf2365_1516 | -
MNXR59209_i: ITP:cytidine 5'-phosphotransferase | 2 H(+) + CMP + IDP ⇌ cytidine + ITP(3-) | intracellular | 2.7.1.48 | LMOf2365_1516 | -
MNXR1376_i: ATP:cytidine 5'-phosphotransferase | H(+) + CMP + ADP ⇌ ATP + cytidine | intracellular | 2.7.1.-, 2.7.1.48, 2.7.1.76 | LMOf2365_1516 | -
MNXR59163_i: UTP:cytidine 5'-phosphotransferase | 2 H(+) + UDP + CMP ⇌ UTP (3-) + cytidine | intracellular | 2.7.1.48 | LMOf2365_1516 | -
MNXR59265_i: dATP:cytidine 5'-phosphotransferase | H(+) + CMP + dADP ⇌ dATP + cytidine | intracellular | 2.7.1.48 | LMOf2365_1516 | -
MNXR59318_i: dGTP:cytidine 5'-phosphotransferase | 2 H(+) + CMP + dGDP ⇌ cytidine + dGTP(3-) | intracellular | 2.7.1.48 | LMOf2365_1516 | -
MNXR59319_i: dTTP:cytidine 5'-phosphotransferase | 2 H(+) + dTDP + CMP ⇌ cytidine + dTTP(3-) | intracellular | 2.7.1.48 | LMOf2365_1516 | -
MNXR59359_i: dCTP:cytidine 5'-phosphotransferase | 2 H(+) + CMP + dCDP ⇌ cytidine + dCTP(3-) | intracellular | 2.7.1.48 | LMOf2365_1516 | -
MNXR59360_i: dUTP:cytidine 5'-phosphotransferase | 2 H(+) + CMP + dUDP ⇌ cytidine + dUTP(3-) | intracellular | 2.7.1.48 | LMOf2365_1516 | -
MNXR1374_i: Cytidine aminohydrolase | H(+) + H2O + cytidine ⇌ NH4(+) + uridine | intracellular | 3.5.4.5 | LMOf2365_1482 | -
MNXR1317_i: UTP:ammonia ligase (ADP-forming) | 2 H(+) + CTP(3-) + ADP + phosphate ⇌ UTP (3-) + NH4(+) + ATP | intracellular | 6.3.4.2 | LMOf2365_2531 | -
MNXR1461_i: dCMP aminohydrolase | H(+) + H2O + dCMP(2-) ⇌ NH4(+) + dUMP | intracellular | 3.5.4.12, 3.5.4.14 | LMOf2365_1502 | -
MNXR1816_i: dUTP nucleotidohydrolase | H2O + dUTP(3-) ⇌ H(+) + diphosphate(3-) + dUMP | intracellular | 3.6.1.19, 3.6.1.23 | LMOf2365_1715 or LMOf2365_1248 | -
MNXR56041_i: ATP:dUMP phosphotransferase | dUDP + ADP ⇌ dUMP + ATP | intracellular | 2.7.4.14, 2.7.4.22, 2.7.4.25, 2.7.4.4, 2.7.4.9, 2.7.4.- | LMOf2365_2672 | -
MNXR1812_i: ATP:deoxyuridine 5'-phosphotransferase | H(+) + dUMP + ADP ⇌ ATP + 2'-deoxyuridine | intracellular | 2.7.1.21, 2.7.1.76 | LMOf2365_2517 | -
MNXR1478_i: Deoxycytidine aminohydrolase | H(+) + H2O + 2'-deoxycytidine ⇌ NH4(+) + 2'-deoxyuridine | intracellular | 3.5.4.14, 3.5.4.5 | LMOf2365_1482 | -
MNXR1813_i: deoxyuridine:orthophosphate 2-deoxy-D-ribosyltransferase | 2'-deoxyuridine + phosphate ⇌ uracil + 2-deoxy-alpha-D-ribose 1-phosphate(2-) | intracellular | 2.4.2.1, 2.4.2.2, 2.4.2.23, 2.4.2.4 | LMOf2365_1884 or LMOf2365_1983 | -
MNXR56054_i: uracil hydro-lyase (adding D-ribose 5-phosphate;pseudouridine-5'-phosphate-forming) | H2O + pseudouridine 5'-phosphate(2-) ⇌ uracil + D-ribose 5-phosphate | intracellular | 3.2.-.-, 4.2.1.70 | LMOf2365_2310 | -
MNXR5095_i: 5,10-Methylenetetrahydrofolate:dUMP C-methyltransferase | (6R)-5,10-methylenetetrahydrofolate + dUMP ⇌ dTMP + dihydrofolate(2-) | intracellular | 2.1.1.45 | LMOf2365_1904 | -
MNXR55303_i: ATP:dTMP phosphotransferase | dTDP + ADP ⇌ dTMP + ATP | intracellular | 2.7.4.12, 2.7.4.9 | LMOf2365_2672 | -
MNXR5091_i: ATP:thymidine 5'-phosphotransferase | H(+) + dTMP + ADP ⇌ ATP + thymidine | intracellular | 2.7.1.21 | LMOf2365_2517 | -
MNXR59158_i: UTP:RNA uridylyltransferase | diphosphate(3-) + A 3'-phosphopolynucleotide ⇌ UTP (3-) + A 3'-phosphopolynucleotide | intracellular | 2.7.7.48, 2.7.7.52, 2.7.7.6 | LMOf2365_0274 or LMOf2365_0275 or LMOf2365_1854 or LMOf2365_2532 or LMOf2365_2579 | -
MNXR59153_i: polyribonucleotide:phosphate uridylyltransferase | UDP + A 3'-phosphopolynucleotide ⇌ A 3'-phosphopolynucleotide + phosphate | intracellular | 2.7.7.8 | LMOf2365_1348 | -
MNXR59157_i: CTP:RNA cytidylyltransferase (DNA-directed) | A 3'-phosphopolynucleotide + CTP(3-) ⇌ diphosphate(3-) + A 3'-phosphopolynucleotide | intracellular | 2.7.7.48, 2.7.7.6 | LMOf2365_0274 or LMOf2365_0275 or LMOf2365_1854 or LMOf2365_2532 or LMOf2365_2579 | -
MNXR59155_i: polyribonucleotide:phosphate cytidylyltransferase | CDP + A 3'-phosphopolynucleotide ⇌ A 3'-phosphopolynucleotide + phosphate | intracellular | 2.7.7.8 | LMOf2365_1348 | -
MNXR14584_i: Deoxycytidine triphosphate:DNA deoxynucleotidyltransferase (DNA-directed) | diphosphate(3-) + DNA ⇌ dCTP(3-) + DNA | intracellular | 2.7.7.7 | LMOf2365_0002 or LMOf2365_0177 or LMOf2365_1337 or LMOf2365_1500 or LMOf2365_1587 or LMOf2365_1596 or LMOf2365_2684 | -
MNXR59354_i: dCTP:uridine 5'-phosphotransferase | 2 H(+) + dCDP + UMP(2-) ⇌ uridine + dCTP(3-) | intracellular | 2.7.1.48 | LMOf2365_1516 | -
MNXR4649_i: 2'-Deoxyuridine 5'-triphosphate:oxydized-thioredoxin 2'-oxidoreductase | thioredoxin + CTP(3-) ⇌ thioredoxin disulfide + H2O + dCTP(3-) | intracellular | 1.17.4.2 | LMOf2365_0299 | -
MNXR55764_i: ATP:dCDP phosphotransferase | H(+) + ATP + dCDP ⇌ dCTP(3-) + ADP | intracellular | 2.7.4.6 | LMOf2365_1958 | -
MNXR55892_i: 2'-Deoxyuridine 5'-diphosphate:oxidized-thioredoxin 2'-oxidoreductase | thioredoxin + UDP ⇌ thioredoxin disulfide + H2O + dUDP | intracellular | 1.17.4.1 | LMOf2365_2186 or LMOf2365_2187 | -
MNXR59355_i: dUTP:uridine 5'-phosphotransferase | 2 H(+) + dUDP + UMP(2-) ⇌ uridine + dUTP(3-) | intracellular | 2.7.1.48 | LMOf2365_1516 | -
MNXR4651_i: 2'-Deoxyuridine 5'-triphosphate:oxydized-thioredoxin 2'-oxidoreductase | thioredoxin disulfide + H2O + dUTP(3-) ⇌ UTP (3-) + thioredoxin | intracellular | 1.17.4.2 | LMOf2365_0299 | -
MNXR5117_i: NADPH:oxidized-thioredoxin oxidoreductase | H(+) + thioredoxin disulfide + NADPH ⇌ thioredoxin + NADP(+) | intracellular | 1.6.4.5, 1.8.1.9 | LMOf2365_1991 or LMOf2365_2364 or LMOf2365_2451 | -
MNXR55890_i: 2'-Deoxycytidine diphosphate:oxidized-thioredoxin 2'-oxidoreductase | thioredoxin + CDP ⇌ thioredoxin disulfide + H2O + dCDP | intracellular | 1.17.4.1 | LMOf2365_2186 or LMOf2365_2187 | -
MNXR55188_i: ATP:dCMP phosphotransferase | dCDP + ADP ⇌ dCMP(2-) + ATP | intracellular | 2.7.4.14, 2.7.4.25, 2.7.4.- | LMOf2365_1968 | -
MNXR55753_i: dCDP nucleotidohydrolase | H2O + dCDP ⇌ H(+) + dCMP(2-) + phosphate | intracellular | 3.6.1.12, 3.6.1.15, 3.6.1.19, 3.6.1.6, 3.6.1.9 | LMOf2365_1968 | -
MNXR55759_i: ATP:UDP phosphotransferase | H(+) + UDP + ATP ⇌ UTP (3-) + ADP | intracellular | 2.7.4.6 | LMOf2365_1958 | -
MNXR32700_i: UTP:L-glutamine amido-ligase (ADP-forming) | 2 H(+) + CTP(3-) + ADP + L-glutamate + phosphate ⇌ UTP (3-) + H2O + ATP + L-glutamine zwitterion | intracellular | 6.3.4.2 | LMOf2365_2531 | -
MNXR33037_i: hydrogen-carbonate:L-glutamine amido-ligase (ADP-forming, carbamate-phosphorylating) | H2O + 2 ATP + L-glutamine zwitterion + bicarbonate ⇌ 2 H(+) + carbamoyl phosphate(2-) + 2 ADP + L-glutamate + phosphate | intracellular | 6.3.5.5 | LMOf2365_1863 or LMOf2365_1864 | -
MNXR856_i: carbamoyl-phosphate:L-aspartate carbamoyltransferase | H(+) + N-carbamoyl-L-aspartate(2-) + phosphate ⇌ carbamoyl phosphate(2-) + L-aspartate(1-) | intracellular | 2.1.3.2 | LMOf2365_1866 | -
MNXR3903_i: Uridine triphosphate pyrophosphohydrolase | H(+) + diphosphate(3-) + UMP(2-) ⇌ UTP (3-) + H2O | intracellular | 3.1.3.31, 3.1.4.1, 3.6.1.19, 3.6.1.23, 3.6.1.8, 3.6.1.9 | LMOf2365_1248 | -
MNXR55763_i: ATP:dUDP phosphotransferase | H(+) + ATP + dUDP ⇌ dUTP(3-) + ADP | intracellular | 2.7.4.6 | LMOf2365_1958 | -
MNXR59266_i: dATP:uridine 5'-phosphotransferase | H(+) + dADP + UMP(2-) ⇌ dATP + uridine | intracellular | 2.7.1.48 | LMOf2365_1516 | -
MNXR59295_i: dGTP:uridine 5'-phosphotransferase | 2 H(+) + dGDP + UMP(2-) ⇌ uridine + dGTP(3-) | intracellular | 2.7.1.48 | LMOf2365_1516 | -
MNXR59320_i: dTTP:uridine 5'-phosphotransferase | 2 H(+) + dTDP + UMP(2-) ⇌ uridine + dTTP(3-) | intracellular | 2.7.1.48 | LMOf2365_1516 | -
MNXR14585_i: deoxythymidine triphosphate:DNA deoxynucleotidyltransferase (DNA-directed) | diphosphate(3-) + DNA ⇌ dTTP(3-) + DNA | intracellular | 2.7.7.7 | LMOf2365_0002 or LMOf2365_0177 or LMOf2365_1337 or LMOf2365_1500 or LMOf2365_1587 or LMOf2365_1596 or LMOf2365_2684 | -
MNXR55761_i: ATP:dTDP phosphotransferase | H(+) + dTDP + ATP ⇌ dTTP(3-) + ADP | intracellular | 2.7.4.6 | LMOf2365_1958 | -
MNXR4547_i: Cytidine:orthophosphate alpha-D-ribosyltransferase | cytidine + phosphate ⇌ alpha-D-ribose 1-phosphate(2-) + cytosine | intracellular | 2.4.2.2 | LMOf2365_2016 | -
MNXR57736_i: Cytidine ribohydrolase | H2O + cytidine ⇌ beta-D-ribose + cytosine | intracellular | 3.2.2.1, 3.2.2.3, 3.2.2.8 | LMOf2365_2016 | -
MNXR9364_i: (S)-dihydroorotate:fumarate oxidoreductase | orotate + succinate(2-) ⇌ (S)-dihydroorotate + fumarate(2-) | intracellular | 1.3.98.1 | LMOf2365_1861 | -
MNXR1576_i: (S)-dihydroorotate amidohydrolase | H2O + (S)-dihydroorotate ⇌ H(+) + N-carbamoyl-L-aspartate(2-) | intracellular | 3.5.2.3 | LMOf2365_1865 | -
MNXR59294_i: (S)-dihydroorotate:quinone oxidoreductase | orotate + a quinol ⇌ a quinone + (S)-dihydroorotate | intracellular | 1.3.5.2 | LMOf2365_1861 | -
MNXR5700_i: (S)-dihydroorotate:NAD+ oxidoreductase | H(+) + NADH(2-) + orotate ⇌ (S)-dihydroorotate + NAD(+) | intracellular | 1.3.1.14, 1.3.3.2, 1.3.99.11 | LMOf2365_1861 | -
MNXR55760_i: ATP:CDP phosphotransferase | H(+) + CDP + ATP ⇌ CTP(3-) + ADP | intracellular | 2.7.4.3, 2.7.4.6 | LMOf2365_1958 | -
MNXR55182_i: ATP:CMP phosphotransferase | CDP + ADP ⇌ ATP + CMP | intracellular | 2.7.4.14, 2.7.4.25, 2.7.4.3 | LMOf2365_1968 | -

Genes: LMOf2365_2186, LMOf2365_2187, LMOf2365_1330, LMOf2365_1968, LMOf2365_1863, LMOf2365_1864, LMOf2365_1866, LMOf2365_1865, LMOf2365_1861, LMOf2365_1859, LMOf2365_1348, LMOf2365_0274, LMOf2365_0275, LMOf2365_1854, LMOf2365_2532, LMOf2365_2579, LMOf2365_1958, LMOf2365_2531, LMOf2365_1868, LMOf2365_2511, LMOf2365_1516, LMOf2365_1482, LMOf2365_2016, LMOf2365_1991, LMOf2365_2364, LMOf2365_2451, LMOf2365_0299, LMOf2365_0002, LMOf2365_0177, LMOf2365_1337, LMOf2365_1500, LMOf2365_1587, LMOf2365_1596, LMOf2365_2684, LMOf2365_1502, LMOf2365_1715, LMOf2365_1248, LMOf2365_2672, LMOf2365_2517, LMOf2365_1884, LMOf2365_1983, LMOf2365_1904, LMOf2365_1860, LMOf2365_2310